One subsystem of Model Exported from COBRA Toolbox (emilpaulitz/PCM), a genome-scale metabolic model of an organism or community that the file does not name: 4 reactions.

1. L-glutamate 1-carboxy-lyase (4-aminobutanoate-forming), EC 4.1.1.15
   Glutamate + H+, proton + 0.447034 prot_standard → 4-Aminobutanoate + CO2, carbon dioxide  (chloroplast)
   Note: Evidence and GPR from Uniprot or BRENDA

2. 4-aminobutanoate:2-oxoglutarate aminotransferase, EC 2.6.1.19
   alpha-Ketoglutarate, 2-Oxoglutarate + H+, proton + 4-Aminobutanoate + 0.447034 prot_standard → Glutamate + Succinate semialdehyde  (chloroplast)
   Note: Evidence and GPR from Uniprot or BRENDA

3. 4-aminobutanoate:2-oxoglutarate aminotransferase (reversible), EC 2.6.1.19
   Glutamate + Succinate semialdehyde + 0.447034 prot_standard → alpha-Ketoglutarate, 2-Oxoglutarate + H+, proton + 4-Aminobutanoate  (chloroplast)
   Note: Evidence and GPR from Uniprot or BRENDA

4. succinate-semialdehyde:NAD+ oxidoreductase, EC 1.2.1.16, 1.2.1.24
   H2O, water + Succinate semialdehyde + NAD+ + 0.447034 prot_standard → NADH + Succinate + H+, proton  (chloroplast)
   Note: Evidence and GPR from Uniprot or BRENDA

Subsystem: MetaCyc:L-glutamate degradation IV